One subsystem of Oscillatoria-nigro-viridis (paromita98/RECONSTRUCTION-OF-GENOME-SCALE-METABOLIC-MODEL), a genome-scale metabolic model of an organism or community that the file does not name: 6 reactions and 1 gene.

1. 4-Coumarate:CoA ligase (AMP-forming), EC 6.2.1.12
   ATP + CoA + 4-Coumarate -> PPi + H+ + AMP + 4-Coumaroyl-CoA  (cytosol)
   Genes: NC_019729_1_6432846_6430240

2. Caffeate:CoA ligase (AMP-forming), EC 6.2.1.12
   ATP + CoA + Caffeate -> PPi + H+ + AMP + Caffeoyl-CoA  (cytosol)
   Genes: NC_019729_1_6432846_6430240

3. Ferulate:CoA ligase (AMP-forming), EC 6.2.1.12
   ATP + CoA + Ferulate -> PPi + H+ + AMP + Feruloyl-CoA  (cytosol)
   Genes: NC_019729_1_6432846_6430240

4. Sinapate:CoA ligase (AMP-forming), EC 6.2.1.12
   ATP + CoA + Sinapate -> PPi + H+ + AMP + Sinapoyl-CoA  (cytosol)
   Genes: NC_019729_1_6432846_6430240

5. trans-Cinnamate:CoA ligase (AMP-forming), EC 6.2.1.12
   ATP + CoA + (E)-Cinnamate -> PPi + H+ + AMP + Cinnamoyl-CoA  (cytosol)
   Genes: NC_019729_1_6432846_6430240

6. 4-coumarate:CoA ligase (AMP-forming), EC 6.2.1.12
   ATP + CoA + 5-Hydroxyferulate -> PPi + AMP + 5-Hydroxyferuloyl-CoA  (cytosol)
   Genes: NC_019729_1_6432846_6430240

Subsystem: hydroxycinnamate sugar acid ester biosynthesis